NparisiiERTm3 (maureencarey/paradigm): Cysteine Metabolism
Organism: an organism or community that the file does not name
5 reactions and 7 genes.
The model file names no subsystems; reactions are grouped by the subsystem or pathway that their identifiers have in BiGG, VMH, KEGG or MetaCyc, so a group may be only a fragment of its pathway.

reaction | equation | compartment | EC | gene rule | PMID
Alanyl aminopeptidase (cys-gly) | Cys Gly + H2O → L-Cysteine + Glycine | cytosol | 3.4.13.18, 3.4.11.23, 3.4.13.-, 3.4.11.1, 3.4.11.2 | NEQG_00949-t26_1-p1 or NEQG_01698-t26_1-p1 | -
Cysteine Desulfhydrase | L-Cysteine + H2O → Hydrogen sulfide + Ammonium + Pyruvate | cytosol | 4.4.1.28, 4.4.1.8, 4.4.1.1 | - | -
3',5'-bisphosphate nucleotidase | H2O + Adenosine 3',5'-bisphosphate → AMP + Phosphate | cytosol | 3.1.3.7, 3.1.3.97 | NEQG_00153-t26_1-p1 | -
Sulfate adenyltransferase | ATP + GTP + H2O + Sulfate → Adenosine 5'-phosphosulfate + GDP + Phosphate + Diphosphate | cytosol | 2.7.7.4 | NEQG_00378-t26_1-p1 or NEQG_01313-t26_1-p1 or NEQG_01543-t26_1-p1 | -
O-acetyl-L-serine sulfhydrylase | O-Acetyl-L-serine + Thiosulfate → Acetate + S-Sulfo-L-cysteine | cytosol | 2.5.1.47 | NEQG_00862-t26_1-p1 | -